Cardiolipin Biosynthesis CL(i-15:0/a-17:0/i-17:0/i-24:0) (SMP0422492, PW435839)

Organism: Mus musculus
Category: Metabolite Pathway / Metabolic
Propagated by homology from PW374906

Description:
Cardiolipin (CL) is an important component of the inner mitochondrial membrane where it constitutes about 20% of the total lipid composition. It is essential for the optimal function of numerous enzymes that are involved in mitochondrial energy metabolism (Wikipedia). Cardiolipin biosynthesis occurs mainly in the mitochondria, but there also exists an alternative synthesis route for CDP-diacylglycerol that takes place in the endoplasmic reticulum. This second route may supplement this pathway. All membrane-localized enzymes are coloured dark green in the image. First, dihydroxyacetone phosphate (or glycerone phosphate) from glycolysis is used by the cytosolic enzyme glycerol-3-phosphate dehydrogenase [NAD(+)] to synthesize sn-glycerol 3-phosphate. Second, the mitochondrial outer membrane enzyme glycerol-3-phosphate acyltransferase esterifies an acyl-group to the sn-1 position of sn-glycerol 3-phosphate to form 1-acyl-sn-glycerol 3-phosphate (lysophosphatidic acid or LPA). Third, the enzyme 1-acyl-sn-glycerol-3-phosphate acyltransferase converts LPA into phosphatidic acid (PA or 1,2-diacyl-sn-glycerol 3-phosphate) by esterifying an acyl-group to the sn-2 position of the glycerol backbone. PA is then transferred to the inner mitochondrial membrane to continue cardiolipin synthesis. Fourth, magnesium-dependent phosphatidate cytidylyltransferase catalyzes the conversion of PA into CDP-diacylglycerol. Fifth, CDP-diacylglycerol--glycerol-3-phosphate 3-phosphatidyltransferase synthesizes phosphatidylglycerophosphate (PGP). Sixth, phosphatidylglycerophosphatase and protein-tyrosine phosphatase dephosphorylates PGP to form phosphatidylglycerol (PG). Last, cardiolipin synthase catalyzes the synthesis of cardiolipin by transferring a phosphatidyl group from a second CDP-diacylglycerol to PG. It requires a divalent metal cation cofactor.

Reactions among these elements:
1. Dihydroxyacetone phosphate + NADH => Glycerol 3-phosphate + NAD; catalyst: Glycerol-3-phosphate dehydrogenase [NAD(+)], cytoplasmic (Gpd1)
2. Isopentadecanoyl-CoA + Glycerol 3-phosphate => Coenzyme A + LysoPA(i-15:0/0:0); catalyst: Glycerol-3-phosphate acyltransferase

Proteins:
Glycerol-3-phosphate dehydrogenase [NAD(+)], cytoplasmic (Gpd1, P13707); Glycerol-3-phosphate dehydrogenase [NAD(+)], cytoplasmic (Gpd1, Q5DTS5); 1-Acyl-sn-glycerol-3-phosphate acyltransferase epsilon (Agpat5, Q9D1E8); 1-acyl-sn-glycerol-3-phosphate acyltransferase epsilon (Agpat5, Q8CGN6); Phosphatidate cytidylyltransferase 2 (Cds2, Q99L43); Phosphatidate cytidylyltransferase 2 (Cds2, Q6NSU1); CDP-diacylglycerol--glycerol-3-phosphate 3-phosphatidyltransferase, mitochondrial (Pgs1, Q8BHF7); CDP-diacylglycerol--glycerol-3-phosphate 3-phosphatidyltransferase, mitochondrial (Pgs1, Q8R4R7); Phosphatidylglycerophosphatase and protein-tyrosine phosphatase 1 (Ptpmt1, Q66GT5); Phosphatidylglycerophosphatase and protein-tyrosine phosphatase 1 (Ptpmt1, Q9D622); Glycerol-3-phosphate acyltransferase; Cardiolipin synthase

Genes in the diagram:
Gpam, Crls1

Metabolites:
Anteisoheptadecanoyl-CoA; CDP-DG(i-15:0/a-17:0); CDP-DG(i-17:0/i-24:0); Coenzyme A; Cytidine monophosphate; Cytidine triphosphate; Dihydroxyacetone phosphate; Glycerol 3-phosphate; Hydrogen Ion; Isopentadecanoyl-CoA; LysoPA(i-15:0/0:0); NAD; NADH; PG(16:0/16:0); Phosphate; Pyrophosphate; Water

References:
PMID 3027100, PMID 3755721, PMID 3015943, PMID 1721057, PMID 16682971, PMID 16141072